One subsystem of AGORA2 Streptococcus pneumoniae NP070, a genome-scale metabolic model of Streptococcus pneumoniae NP070, version 2.01: 4 reactions and 2 genes.

1. L-Glutamate 5-Semialdehyde Dehydratase (Spontaneous)
   L-Glutamate 5-semialdehyde -> 1-Pyrroline-5-carboxylate + H2O + H+  (cytosol)

2. ornithine carbamoyltransferase, EC 2.1.3.3
   Carbamoyl phosphate + Ornithine <-> L-citrulline + H+ + phosphate  (cytosol)
   Genes: 760884.3.2134_21.peg

3. Ornithine Decarboxylase, EC 4.1.1.17
   H+ + Ornithine -> CO2 + Putrescine  (cytosol)

4. Spermidine Synthase, EC 2.5.1.16
   S-Adenosylmethioninamine + Putrescine -> 5-Methylthioadenosine + H+ + Spermidine  (cytosol)
   Genes: SPAR143_RS07790

Subsystem: Urea cycle